Two-component system - Rahnella aceris ZF458
KEGG pathway race02020
Organism: Rahnella aceris ZF458 (Prokaryotes > Bacteria > Enterobacteria > Rahnella)
Projected from a reference pathway through KEGG orthologs, so not all of it need apply to this organism.
Class: Environmental Information Processing > Signal transduction

Two-component signal transduction systems enable bacteria to sense, respond, and adapt to changes in their environment or in their intracellular state. Each two-component system consists of a sensor protein-histidine kinase (HK) and a response regulator (RR). In the prototypical two-component pathway, the sensor HK phosphorylates its own conserved His residue in response to a signal(s) in the environment. Subsequently, the phosphoryl group of HK is transferred onto a specific Asp residue on the RR. The activated RR can then effect changes in cellular physiology, often by regulating gene expression. Two-component pathways thus often enable cells to sense and respond to stimuli by inducing changes in transcription.

Interactions and regulation (reference wiring, genes placed by orthology):
Key: -> activation, -| inhibition, => induced expression, =| repressed expression, --- binding, -+- dissociation, ..> indirect effect, -/- lost interaction, ... state change.
Orthophosphate is linked to phoR (relation type not given)
phoR -> phoB (phosphorylation)
phoB => phoA
Nitrate/Nitrite is linked to narX (relation type not given)
narX -> narL (phosphorylation)
narL =| frdA; JHW33_18700 [frdB]; frdC; frdD
narL => JHW33_04765 [narG]; narH; narI; fdnG
Magnesium cation is linked to phoQ (relation type not given)
phoQ -> phoP (phosphorylation)
phoP => JHW33_07525 [phoN]/JHW33_19375 [phoN]/JHW33_24220 [phoN]
Polymyxin B is linked to phoQ (relation type not given)
Potassium cation is linked to envZ (relation type not given)
envZ -> ompR (phosphorylation)
ompR => ompC
rstB -> rstA (phosphorylation)
cpxA -> cpxR (phosphorylation)
cpxR => degP; mzrA
mzrA -> envZ
D-Glucose is linked to the complex of rcsC + rcsF (relation type not given)
the complex of rcsC + rcsF -> rcsD (phosphorylation)
rcsD -> the complex of rcsA + rcsB (phosphorylation)
csrA => barA
barA -> uvrY (phosphorylation)
Fe3+ is linked to pmrB (relation type not given)
pmrB -> pmrA (phosphorylation)
pmrA => arnB
Copper is linked to JHW33_01360 [cusS] (relation type not given)
baeS -> baeR (phosphorylation)
baeR => mdtD; acrD
baeR =| JHW33_20645 [mdtA]; JHW33_20650 [mdtB]; JHW33_20655 [mdtC]
L-Noradrenaline/L-Adrenaline -> qseC
Potassium cation -> kdpD
kdpD -> kdpE (phosphorylation)
kdpE => kdpA; kdpB; kdpC
Ubiquinone/Menaquinone/2-Demethylmenaquinone -| arcB
arcB -> arcA (phosphorylation)
glnD -> glnB
glnB -> glnL
glnL -> glnG (phosphorylation)
glnG => glnA
Nitrogen is linked to glnL (relation type not given)
L-Noradrenaline/L-Adrenaline is linked to qseC (relation type not given)
qseC -> JHW33_21810 [glrK] (indirect effect)
JHW33_21810 [glrK] -> the complex of glrR + rpoN (phosphorylation)
the complex of cheA + JHW33_21630 [aer] group (JHW33_21630 [aer], JHW33_23855 [aer], JHW33_02100 [tsr], JHW33_03420 [tsr], JHW33_18940 [tsr], JHW33_07640 [tar], JHW33_09720 [tar], JHW33_16830 [tar], JHW33_23205 [tar], JHW33_07075 [trg], JHW33_23850 [trg], JHW33_03425 [tap], JHW33_01265 [mcp], JHW33_08290 [mcp], JHW33_10080 [mcp], JHW33_12145 [mcp], JHW33_14530 [mcp], JHW33_16595 [mcp], JHW33_18845 [mcp], JHW33_21645 [mcp], JHW33_24870 [mcp]) + cheW -> cheY; JHW33_03435 [cheB]; JHW33_03590 [cheV] (phosphorylation)
JHW33_03435 [cheB] -| JHW33_21630 [aer] group (demethylation)
cheR -> JHW33_21630 [aer] group (methylation)
Citrate is linked to JHW33_02265 [dpiB]/JHW33_20430 [dpiB] (relation type not given)
Fumarate is linked to dcuS (relation type not given)
dcuS -> dcuR (phosphorylation)
Pyruvate -> JHW33_24810 [btsS]
JHW33_24810 [btsS] -> yehT (phosphorylation)
yehT => JHW33_24790 [btsT]
Pyruvate -> JHW33_00025 [pyrS]
flgM -| JHW33_04630 [fliA]

Genes:
JHW33_01560: NAD-dependent malic enzyme [K00027; EC 1.1.1.38]
JHW33_24440: NAD-dependent malic enzyme [K00027; EC 1.1.1.38]
frdA (JHW33_18705): fumarate reductase (quinol) flavoprotein subunit [K00244; EC 1.3.5.1]
JHW33_18700: succinate dehydrogenase/fumarate reductase iron-sulfur subunit [K00245; EC 1.3.5.1]
frdC (JHW33_18695): fumarate reductase subunit FrdC [K00246]
frdD (JHW33_18690): fumarate reductase subunit FrdD [K00247]
JHW33_04765: nitrate reductase subunit alpha [K00370; EC 1.7.5.1, 1.7.99.-]
narH (JHW33_04770): nitrate reductase subunit beta [K00371; EC 1.7.5.1, 1.7.99.-]
narI (JHW33_04780): respiratory nitrate reductase subunit gamma [K00374; EC 1.7.5.1, 1.7.99.-]
cydX (JHW33_09905): cytochrome bd-I oxidase subunit CydX [K00424; EC 7.1.1.7]
cydA (JHW33_09915): cytochrome ubiquinol oxidase subunit I [K00425; EC 7.1.1.7]
JHW33_23710: cytochrome ubiquinol oxidase subunit I [K00425; EC 7.1.1.7]
JHW33_23780: cytochrome ubiquinol oxidase subunit I [K00425; EC 7.1.1.7]
cydB (JHW33_09910): cytochrome d ubiquinol oxidase subunit II [K00426; EC 7.1.1.7]
cydB (JHW33_23705): cytochrome d ubiquinol oxidase subunit II [K00426; EC 7.1.1.7]
cydB (JHW33_23775): cytochrome d ubiquinol oxidase subunit II [K00426; EC 7.1.1.7]
cheR (JHW33_03430): protein-glutamate O-methyltransferase CheR [K00575; EC 2.1.1.80]
sacB (JHW33_02345): levansucrase [K00692; EC 2.4.1.10]
glnD (JHW33_20990): bifunctional uridylyltransferase/uridylyl-removing protein GlnD [K00990; EC 2.7.7.59]
JHW33_09715: putative acyl-CoA thioester hydrolase [K01051; EC 3.1.1.11]
phoA (JHW33_06935): alkaline phosphatase [K01077; EC 3.1.3.1]
glsB (JHW33_12010): glutaminase B [K01425; EC 3.5.1.2]
kdpA (JHW33_10030): potassium-transporting ATPase potassium-binding subunit [K01546]
kdpB (JHW33_10035): potassium-transporting ATPase subunit KdpB [K01547; EC 7.2.2.6]
kdpC (JHW33_10040): potassium-transporting ATPase KdpC subunit [K01548]
citF (JHW33_02235): citrate lyase subunit alpha [K01643; EC 2.8.3.10]
citE (JHW33_02240): citrate (pro-3S)-lyase subunit beta [K01644; EC 4.1.3.34]
citD (JHW33_02245): citrate lyase subunit gamma (acyl carrier protein) [K01646]
wecB (JHW33_03000): UDP-N-acetylglucosamine 2-epimerase (non-hydrolyzing) [K01791; EC 5.1.3.14]
wecB (JHW33_15685): UDP-N-acetylglucosamine 2-epimerase (non-hydrolyzing) [K01791; EC 5.1.3.14]
citC (JHW33_02250): [citrate (pro-3S)-lyase] ligase [K01910; EC 6.2.1.22]
glnA (JHW33_16330): glutamate--ammonia ligase [K01915; EC 6.3.1.2]
JHW33_12085: polysaccharide export protein [K01991]
JHW33_12220: polysaccharide export protein [K01991]
pstS (JHW33_16540): phosphate ABC transporter substrate-binding protein PstS [K02040]
dnaA (JHW33_16635): chromosomal replication initiator protein DnaA [K02313]
flgM (JHW33_03470): anti-sigma-28 factor FlgM [K02398]
flhC (JHW33_03125): flagellar transcriptional regulator FlhC [K02402]
flhD (JHW33_03120): flagellar transcriptional regulator FlhD [K02403]
JHW33_04630: RNA polymerase sigma factor FliA [K02405]
JHW33_04625: FliC/FljB family flagellin [K02406]
wecC (JHW33_15680): UDP-N-acetyl-D-mannosamine dehydrogenase [K02472; EC 1.1.1.336]
motA (JHW33_03130): flagellar motor stator protein MotA [K02556]
nifA (JHW33_22775): Nif-specific regulatory protein [K02584]
rpoN (JHW33_14225): RNA polymerase sigma-54 factor [K03092]
JHW33_25900: AMP-binding protein [K03367; EC 6.1.1.13]
JHW33_25905: AMP-binding protein [K03367; EC 6.1.1.13]
JHW33_01265: PAS domain-containing methyl-accepting chemotaxis protein [K03406]
JHW33_08290: Tar ligand binding domain-containing protein [K03406]
JHW33_10080: Tar ligand binding domain-containing protein [K03406]
JHW33_12145: MCP four helix bundle domain-containing protein [K03406]
JHW33_14530: MCP four helix bundle domain-containing protein [K03406]
JHW33_16595: methyl-accepting chemotaxis protein [K03406]
JHW33_18845: Cache 3/Cache 2 fusion domain-containing protein [K03406]
JHW33_21645: HAMP domain-containing protein [K03406]
JHW33_24870: MCP four helix bundle domain-containing protein [K03406]
cheA (JHW33_03140): chemotaxis protein CheA [K03407; EC 2.7.13.3]
cheW (JHW33_03145): chemotaxis protein CheW [K03408]
JHW33_03435: chemotaxis response regulator protein-glutamate methylesterase [K03412; EC 3.1.1.61, 3.5.1.44]
cheY (JHW33_03440): chemotaxis response regulator CheY [K03413]
JHW33_03590: chemotaxis protein CheV [K03415]
csrA (JHW33_20075): carbon storage regulator [K03563]
JHW33_21630: PAS domain-containing protein [K03776]
JHW33_23855: PAS domain-containing protein [K03776]
glnB (JHW33_21825): nitrogen regulatory protein P-II 1 [K04751]
degP (JHW33_12450): serine endoprotease DegP [K04771; EC 3.4.21.107]
JHW33_02100: Tar ligand binding domain-containing protein [K05874]
JHW33_03420: Tar ligand binding domain-containing protein [K05874]
JHW33_18940: Tar ligand binding domain-containing protein [K05874]
JHW33_07640: methyl-accepting chemotaxis protein [K05875]
JHW33_09720: HAMP domain-containing protein [K05875]
JHW33_16830: methyl-accepting chemotaxis protein [K05875]
JHW33_23205: HAMP domain-containing protein [K05875]
JHW33_07075: Tar ligand binding domain-containing protein [K05876]
JHW33_23850: Tar ligand binding domain-containing protein [K05876]
JHW33_03425: Tar ligand binding domain-containing protein [K05877]
citX (JHW33_02230): citrate lyase holo-[acyl-carrier protein] synthase [K05964; EC 2.7.7.61]
citG (JHW33_02225): triphosphoribosyl-dephospho-CoA synthase CitG [K05966; EC 2.4.2.52]
rcsF (JHW33_21140): RcsF protein [K06080]
uraH (JHW33_21415): hydroxyisourate hydrolase [K07127; EC 3.5.2.17]
msrP (JHW33_14405): methionine sulfoxide reductase catalytic subunit [K07147; EC 1.8.-.-]
JHW33_20635: M15 family metallopeptidase [K07260; EC 3.4.17.14]
JHW33_00420: molecular chaperone [K07346]
JHW33_00435: molecular chaperone [K07346]
JHW33_00440: molecular chaperone [K07346]
JHW33_05020: molecular chaperone [K07346]
JHW33_12400: molecular chaperone [K07346]
JHW33_12675: molecular chaperone [K07346]
JHW33_13720: molecular chaperone [K07346]
JHW33_17850: molecular chaperone [K07346]
JHW33_00445: fimbrial biogenesis outer membrane usher protein [K07347]
JHW33_05025: fimbrial biogenesis outer membrane usher protein [K07347]
JHW33_07560: fimbria/pilus outer membrane usher protein [K07347]
JHW33_11870: outer membrane usher protein [K07347]
JHW33_12405: fimbrial biogenesis outer membrane usher protein [K07347]
JHW33_12670: fimbrial biogenesis outer membrane usher protein [K07347]
JHW33_13725: fimbrial biogenesis outer membrane usher protein [K07347]
JHW33_17845: fimbrial biogenesis outer membrane usher protein [K07347]
phoR (JHW33_11175): phosphate regulon sensor histidine kinase PhoR [K07636; EC 2.7.13.3]
phoQ (JHW33_08840): two-component system sensor histidine kinase PhoQ [K07637; EC 2.7.13.3]
envZ (JHW33_17865): two-component system sensor histidine kinase EnvZ [K07638; EC 2.7.13.3]
rstB (JHW33_06325): two-component system sensor histidine kinase RstB [K07639; EC 2.7.13.3]
cpxA (JHW33_16045): envelope stress sensor histidine kinase CpxA [K07640; EC 2.7.13.3]
baeS (JHW33_22115): two-component system sensor histidine kinase BaeS [K07642; EC 2.7.13.3]
pmrB (JHW33_19010): two-component system sensor histidine kinase PmrB [K07643; EC 2.7.13.3]
JHW33_01360: heavy metal sensor histidine kinase [K07644; EC 2.7.13.3]
qseC (JHW33_12550): two-component system sensor histidine kinase QseC [K07645; EC 2.7.13.3]
kdpD (JHW33_10045): two-component system sensor histidine kinase KdpD [K07646; EC 2.7.13.3]
arcB (JHW33_14105): aerobic respiration two-component sensor histidine kinase ArcB [K07648; EC 2.7.13.3]
phoB (JHW33_11180): two-component system, OmpR family, phosphate regulon response regulator PhoB [K07657]
ompR (JHW33_17860): two-component system, OmpR family, phosphate regulon response regulator OmpR [K07659]
phoP (JHW33_08835): two-component system response regulator PhoP [K07660]
rstA (JHW33_06320): two-component system, OmpR family, response regulator RstA [K07661]
cpxR (JHW33_16040): two-component system, OmpR family, response regulator CpxR [K07662]
baeR (JHW33_22110): two-component system, OmpR family, response regulator BaeR [K07664]
kdpE (JHW33_10050): two-component system, OmpR family, KDP operon response regulator KdpE [K07667]
narX (JHW33_06285): nitrate/nitrite two-component system sensor histidine kinase NarX [K07673; EC 2.7.13.3]
rcsD (JHW33_00975): phosphotransferase RcsD [K07676; EC 2.7.13.3]
rcsC (JHW33_00965): two-component system sensor histidine kinase RcsC [K07677; EC 2.7.13.3]
barA (JHW33_19895): two-component sensor histidine kinase BarA [K07678; EC 2.7.13.3]
narL (JHW33_06290): two-component system, NarL family, nitrate/nitrite response regulator NarL [K07684]
rcsB (JHW33_00970): two-component system, NarL family, captular synthesis response regulator RcsB [K07687]
uvrY (JHW33_09215): two-component system, NarL family, invasion response regulator UvrY [K07689]
JHW33_02265: sensor histidine kinase [K07700; EC 2.7.13.3]
JHW33_20430: sensor histidine kinase [K07700; EC 2.7.13.3]
dcuS (JHW33_24405): two-component system sensor histidine kinase DcuS [K07701; EC 2.7.13.3]
dcuR (JHW33_24410): two-component system, CitB family, response regulator DcuR [K07703]
glnL (JHW33_16335): nitrogen regulation protein NR(II) [K07708; EC 2.7.13.3]
JHW33_21810: HAMP domain-containing histidine kinase [K07711; EC 2.7.13.3]
glnG (JHW33_16340): two-component system, NtrC family, nitrogen regulation response regulator GlnG [K07712]
glrR (JHW33_21820): two-component system, NtrC family, response regulator GlrR [K07715]
pmrA (JHW33_19015): two-component system, OmpR family, response regulator BasR [K07771]
arcA (JHW33_13215): two-component system, OmpR family, aerobic respiration control protein ArcA [K07773]
rcsA (JHW33_07070): LuxR family transcriptional regulator, capsular biosynthesis positive transcription factor [K07781]
rcsA (JHW33_13255): LuxR family transcriptional regulator, capsular biosynthesis positive transcription factor [K07781]
JHW33_06995: efflux RND transporter permease subunit [K07787]
JHW33_20650: efflux RND transporter permease subunit [K07788]
JHW33_20655: efflux RND transporter permease subunit [K07789]
JHW33_06990: efflux RND transporter periplasmic adaptor subunit [K07798]
JHW33_20645: MdtA/MuxA family multidrug efflux RND transporter periplasmic adaptor subunit [K07799]
arnB (JHW33_08080): UDP-4-amino-4-deoxy-L-arabinose aminotransferase [K07806; EC 2.6.1.87]
oxlT (JHW33_05625): oxalate/formate MFS antiporter [K08177]
JHW33_21790: OFA family MFS transporter [K08177]
fdnG (JHW33_16845): formate dehydrogenase-N subunit alpha [K08348; EC 1.17.5.3]
ddpX (JHW33_03790): D-alanyl-D-alanine dipeptidase [K08641; EC 3.4.13.22]
JHW33_07525: phosphatase PAP2 family protein [K09474; EC 3.1.3.2]
JHW33_19375: phosphatase PAP2 family protein [K09474; EC 3.1.3.2]
JHW33_24220: phosphatase PAP2 family protein [K09474; EC 3.1.3.2]
ompC (JHW33_01005): porin OmpC [K09475]
ompC (JHW33_04385): porin OmpC [K09475]
ompC (JHW33_01890): porin OmpC [K09476]
JHW33_10200: amino acid ABC transporter substrate-binding protein [K10001]
gltK (JHW33_10210): glutamate/aspartate ABC transporter permease GltK [K10002]
JHW33_10205: amino acid ABC transporter permease [K10003]
JHW33_10215: amino acid ABC transporter ATP-binding protein [K10004; EC 7.4.2.1]
JHW33_17170: dicarboxylate/amino acid:cation symporter [K11103]
JHW33_19850: TRAP transporter substrate-binding protein [K11688]
tolC (JHW33_19760): outer membrane channel protein TolC [K12340]
JHW33_12075: polysaccharide biosynthesis tyrosine autokinase [K16692; EC 2.7.10.3]
JHW33_12210: polysaccharide biosynthesis tyrosine autokinase [K16692; EC 2.7.10.3]
msrQ (JHW33_14410): methionine sulfoxide reductase heme-binding subunit [K17247]
acrD (JHW33_10490): multidrug efflux RND transporter permease AcrD [K18324]
mdtD (JHW33_22120): multidrug transporter subunit MdtD [K18326]
JHW33_19390: TonB-dependent siderophore receptor [K19611]
JHW33_24790: carbon starvation protein A [K23676]
JHW33_12080: low molecular weight phosphotyrosine protein phosphatase [K25307; EC 3.1.3.48]
JHW33_12215: protein tyrosine phosphatase [K25307; EC 3.1.3.48]
mzrA (JHW33_13965): modulator protein MzrA [K25864]
JHW33_12385: spore coat protein U domain-containing protein [K27078]
JHW33_12390: spore coat U domain-containing protein [K27078]
JHW33_12395: spore coat protein U domain-containing protein [K27078]
JHW33_12410: spore coat U domain-containing protein [K27078]
JHW33_24810: sensor histidine kinase [K27882; EC 2.7.13.3]
yehT (JHW33_24805): two-component system, LytTR family, low-concentration pyruvate response regulator [K27883]
JHW33_00025: sensor histidine kinase [K27884; EC 2.7.13.3]
